A KEGG organism pathway
Organism: Salinibacter ruber M8 (Prokaryotes > Bacteria > Rhodothermota > Salinibacter)
Derived from the reference map by orthology, which does not show that the pathway is active here.

## Genes
  eno2 (SRM_00965): Enolase [K01689; EC 4.2.1.11]
  pnpA (SRM_01985): polyribonucleotide nucleotidyltransferase [K00962; EC 2.7.7.8]
  rnr (SRM_01727): ribonuclease R [K12573; EC 3.1.13.1]
  deaD (SRM_00044): Cold-shock DEAD-box protein A [K05592; EC 5.6.2.7]
  recQ (SRM_00373): ATP-dependent DNA helicase RecQ [K03654; EC 5.6.2.4]
  recQ (SRM_01878): ATP-dependent DNA helicase RecQ [K03654; EC 5.6.2.4]
  recQ (SRM_p56018): ATP-dependent DNA helicase RecQ [K03654; EC 5.6.2.4]
  rho (SRM_02462): transcription termination factor Rho [K03628]
  rho (SRM_02561): transcription termination factor Rho [K03628]
  pfkA (SRM_01004): 6-phosphofructokinase isozyme 1 [K00850; EC 2.7.1.11]
  dnaK (SRM_01492): Chaperone protein dnaK [K04043]
  groL (SRM_00297): 60 kDa chaperonin [K04077; EC 5.6.1.7]
  groL (SRM_02345): 60 kDa chaperonin [K04077; EC 5.6.1.7]
  cca (SRM_02654): tRNA nucleotidyltransferase [K00974; EC 2.7.7.72, 3.1.3.-, 3.1.4.-]

The pathway described above: RNA degradation - Salinibacter ruber M8
KEGG pathway srm03018
Class: Genetic Information Processing > Folding, sorting and degradation
